Carbapenem biosynthesis - Paenibacillus sp. Y412MC10
KEGG pathway gym00332
Organism: Paenibacillus sp. Y412MC10 (Prokaryotes > Bacteria > Bacilli > Paenibacillus)
Derived from the reference map by orthology, which does not show that the pathway is active here.
Class: Metabolism > Biosynthesis of other secondary metabolites

Reactions
L-Glutamate => L-Glutamyl 5-phosphate. ATP + L-Glutamate <=> ADP + L-Glutamyl 5-phosphate (R00239, EC 2.7.2.11). Catalysed by glutamate 5-kinase: GYMC10_2270.
L-Glutamyl 5-phosphate => L-Glutamate 5-semialdehyde. L-Glutamate 5-semialdehyde + Orthophosphate + NADP+ <=> L-Glutamyl 5-phosphate + NADPH + H+ (R03313, EC 1.2.1.41). Catalysed by glutamate-5-semialdehyde dehydrogenase: GYMC10_2269.
